Glyoxylate and dicarboxylate metabolism in Gluconacetobacter diazotrophicus (strain ATCC 49037 / DSM 5601 / PAl5)
Subsystem of Path2Models BMID000000142599, a genome-scale metabolic model of Gluconacetobacter diazotrophicus (strain ATCC 49037 / DSM 5601 / PAl5). It holds 32 reactions and 50 genes.
The model assigns no subsystems; reactions are grouped by the KEGG pathway of their KEGG reaction, so a group may be only a fragment of its pathway. Arrows are two-way because the pipeline did not curate directions.

1. isocitrate hydro-lyase (cis-aconitate-forming), EC 4.2.1.3
   H2O + cis-aconitate(3-) <-> isocitrate(3-)  (intracellular)
   Genes: acnA

2. isocitrate glyoxylate-lyase (succinate-forming), EC 4.1.3.1
   isocitrate(3-) <-> succinate(2-) + glyoxylate  (intracellular)
   Genes: aceA

3. acetyl-CoA:glyoxylate C-acetyltransferase (thioester-hydrolysing, carboxymethyl-forming), EC 2.3.3.9, 4.1.3.2
   H2O + acetyl-CoA(4-) + glyoxylate <-> H(+) + CoA + (S)-malate  (intracellular)
   Genes: GDIA_RS03440 or MetaCyc_GJPS_2491_MONOMER

4. (S)-malate:NAD+ oxidoreductase, EC 1.1.1.299, 1.1.1.37, 1.1.1.38
   H(+) + NADH(2-) + oxaloacetate <-> NAD(+) + (S)-malate  (intracellular)

5. (S)-Malate:CoA ligase (ADP-forming), EC 6.2.1.9
   CoA + ATP + (S)-malate <-> (S)-malyl-CoA + ADP + phosphate  (intracellular)
   Genes: MetaCyc_GJPS_2998_MONOMER

6. (3S)-3-carboxy-3-hydroxypropanoyl-CoA glyoxylate-lyase (acetyl-CoA-forming), EC 4.1.3.24
   acetyl-CoA(4-) + glyoxylate <-> (S)-malyl-CoA  (intracellular)

7. D-Glycerate:NAD+ 2-oxidoreductase, EC 1.1.1.26, 1.1.1.29, 1.1.1.79, 1.1.1.81
   H(+) + NADH(2-) + 3-hydroxypyruvate <-> D-glycerate + NAD(+)  (intracellular)
   Genes: GDIA_RS07930 or GDIA_RS10940

8. ATP:(R)-glycerate 3-phosphotransferase, EC 2.7.1.31
   H(+) + 3-phospho-D-glycerate + ADP <-> D-glycerate + ATP  (intracellular)
   Genes: GDIA_RS06885 or MetaCyc_GJPS_632_MONOMER

9. D-Glycerate:NADP+ 2-oxidoreductase, EC 1.1.1.79, 1.1.1.81, 1.1.1.92
   H(+) + 3-hydroxypyruvate + NADPH <-> D-glycerate + NADP(+)  (intracellular)
   Genes: GDIA_RS07930 or GDIA_RS10940

10. glycolate:NADP+ oxidoreductase, EC 1.1.1.26, 1.1.1.79
   H(+) + NADPH + glyoxylate <-> glycolate + NADP(+)  (intracellular)
   Genes: GDIA_RS07930 or GDIA_RS10940 or glcF or GDIA_RS06305 or GDIA_RS06310

11. Glycolate:oxygen 2-oxidoreductase, EC 1.1.3.-, 1.1.3.15
   hydrogen peroxide + glyoxylate <-> glycolate + dioxygen  (intracellular)
   Genes: glcF or GDIA_RS06305 or GDIA_RS06310 or GDIA_RS07930 or GDIA_RS10940

12. glycolaldehyde:NAD+ oxidoreductase, EC 1.2.1.21
   H2O + glycolaldehyde + NAD(+) <-> 2 H(+) + NADH(2-) + glycolate  (intracellular)
   Genes: aldA

13. 2-Phosphoglycolate phosphohydrolase, EC 3.1.3.18
   H2O + 2-phosphonatoglycolate(3-) <-> glycolate + phosphate  (intracellular)
   Genes: GDIA_RS00035 or GDIA_RS01080 or MetaCyc_GJPS_1809_MONOMER or MetaCyc_GJPS_2023_MONOMER

14. Glycolate:NAD+ oxidoreductase, EC 1.1.1.26, 1.1.1.29, 1.1.1.79
   H(+) + NADH(2-) + glyoxylate <-> glycolate + NAD(+)  (intracellular)
   Genes: glcF or GDIA_RS06305 or GDIA_RS06310 or GDIA_RS07930 or GDIA_RS10940

15. glycolate:acceptor 2-oxidoreductase, EC 1.1.99.14
   AH2 + glyoxylate <-> glycolate + an oxidized electron acceptor  (intracellular)
   Genes: glcF or GDIA_RS06305 or GDIA_RS06310 or GDIA_RS07930 or GDIA_RS10940 or MetaCyc_GJPS_754_MONOMER or MetaCyc_GJPS_755_MONOMER or MetaCyc_GJPS_756_MONOMER

16. meso-tartrate:NAD+ oxidoreductase, EC 1.1.1.93, 1.3.1.7
   H(+) + NADH(2-) + 2-hydroxy-3-oxosuccinate(2-) <-> (2R,3S)-tartrate + NAD(+)  (intracellular)
   Genes: GDIA_RS07910 or MetaCyc_GJPS_426_MONOMER

17. R06180, EC 1.1.1.93
   H(+) + NADH(2-) + 2-hydroxy-3-oxosuccinate(2-) <-> NAD(+) + L-tartrate  (intracellular)
   Genes: GDIA_RS07910 or MetaCyc_GJPS_426_MONOMER

18. glycine synthase, EC 1.4.4.2, 1.8.1.4, 2.1.2.10
   glycine + (6S)-5,6,7,8-tetrahydrofolate + NAD(+) <-> NADH(2-) + CO(2) + NH4(+) + (6R)-5,10-methylenetetrahydrofolate  (intracellular)
   Genes: gcvH or gcvT or MetaCyc_GJPS_2357_MONOMER

19. Formate:ferricytochrome-b1 oxidoreductase, EC 1.2.2.1
   H(+) + CO(2) + ferrocytochrome b1 <-> formate + ferricytochrome b1  (intracellular)
   Genes: MetaCyc_GJPS_1162_MONOMER

20. N-Formyl-L-glutamate amidohydrolase, EC 3.5.1.68
   formate + L-glutamate <-> N-formyl-L-glutamate(2-) + H2O  (intracellular)
   Genes: GDIA_RS16940 or MetaCyc_GJPS_3014_MONOMER or MetaCyc_GJPS_3031_MONOMER

21. 10-Formyltetrahydrofolate amidohydrolase, EC 3.5.1.10
   H2O + 10-formyltetrahydrofolate(2-) <-> H(+) + formate + (6S)-5,6,7,8-tetrahydrofolate  (intracellular)
   Genes: purU or MetaCyc_GJPS_1188_MONOMER

22. Formate:NAD+ oxidoreductase, EC 1.2.1.2
   formate + NAD(+) <-> NADH(2-) + CO(2)  (intracellular)
   Genes: MetaCyc_GJPS_1162_MONOMER

23. 5,10-Methylenetetrahydrofolate:glycine hydroxymethyltransferase, EC 2.1.2.1
   (6R)-5,10-methylenetetrahydrofolate + H2O + glycine <-> L-serine + (6S)-5,6,7,8-tetrahydrofolate  (intracellular)
   Genes: glyA or gcvT or MetaCyc_GJPS_1326_MONOMER or MetaCyc_GJPS_3062_MONOMER

24. L-Serine:glyoxylate aminotransferase, EC 2.6.1.45
   L-serine + glyoxylate <-> glycine + 3-hydroxypyruvate  (intracellular)
   Genes: glyA or MetaCyc_GJPS_2031_MONOMER

25. L-Glutamate:ammonia ligase (ADP-forming), EC 6.3.1.2
   H(+) + L-glutamine zwitterion + ADP + phosphate <-> NH4(+) + ATP + L-glutamate  (intracellular)
   Genes: glnA or MetaCyc_GJPS_531_MONOMER

26. hydrogen-peroxide:hydrogen-peroxide oxidoreductase, EC 1.11.1.21, 1.11.1.6
   2 H2O + dioxygen <-> 2 hydrogen peroxide  (intracellular)
   Genes: GDIA_RS02965 or GDIA_RS06180 or GDIA_RS07680 or MetaCyc_GJPS_85_MONOMER or MetaCyc_GJPS_473_MONOMER

27. D-Ribulose 1,5-bisphosphate oxygenase, EC 4.1.1.-, 4.1.1.39
   2 H(+) + 3-phospho-D-glycerate + 2-phosphonatoglycolate(3-) <-> D-ribulose 1,5-bisphosphate(4-) + dioxygen  (intracellular)
   Genes: GDIA_RS01410 or GDIA_RS15580

28. (R)-3-Hydroxybutanoyl-CoA:NADP+ oxidoreductase, EC 1.1.1.36
   H(+) + acetoacetyl-CoA(4-) + NADPH <-> (R)-3-hydroxybutanoyl-CoA(4-) + NADP(+)  (intracellular)
   Genes: GDIA_RS15365

29. (3R)-3-Hydroxybutanoyl-CoA hydro-lyase, EC 1.1.1.36, 4.2.1.55
   H2O + crotonoyl-CoA(4-) <-> (R)-3-hydroxybutanoyl-CoA(4-)  (intracellular)
   Genes: MetaCyc_GJPS_686_MONOMER

30. citrate hydro-lyase (cis-aconitate-forming), EC 4.2.1.3, 4.2.1.4
   H2O + cis-aconitate(3-) <-> citrate  (intracellular)
   Genes: acnA or MetaCyc_GJPS_1378_MONOMER

31. acetyl-CoA:oxaloacetate C-acetyltransferase (thioester-hydrolysing), EC 2.3.3.1, 2.3.3.3, 4.1.3.7
   H2O + acetyl-CoA(4-) + oxaloacetate <-> H(+) + CoA + citrate  (intracellular)
   Genes: gltA or MetaCyc_GJPS_1864_MONOMER

32. Acetyl-CoA:acetyl-CoA C-acetyltransferase, EC 2.3.1.16, 2.3.1.9
   CoA + acetoacetyl-CoA(4-) <-> 2 acetyl-CoA(4-)  (intracellular)
   Genes: bktB

Genes: acnA, MetaCyc_GJPS_1378_MONOMER, gltA, MetaCyc_GJPS_1864_MONOMER, bktB, glnA, MetaCyc_GJPS_531_MONOMER, GDIA_RS06885, MetaCyc_GJPS_632_MONOMER, glyA, gcvT, MetaCyc_GJPS_1326_MONOMER, MetaCyc_GJPS_3062_MONOMER, GDIA_RS07930, GDIA_RS10940, GDIA_RS16940, MetaCyc_GJPS_3014_MONOMER, MetaCyc_GJPS_3031_MONOMER, GDIA_RS03440, MetaCyc_GJPS_2491_MONOMER, aceA, purU, MetaCyc_GJPS_1188_MONOMER, glcF, GDIA_RS06305, GDIA_RS06310, aldA, GDIA_RS07910, MetaCyc_GJPS_426_MONOMER, GDIA_RS00035, GDIA_RS01080, MetaCyc_GJPS_1809_MONOMER, MetaCyc_GJPS_2023_MONOMER, GDIA_RS15365, gcvH, MetaCyc_GJPS_2357_MONOMER, GDIA_RS02965, GDIA_RS06180, GDIA_RS07680, MetaCyc_GJPS_85_MONOMER, MetaCyc_GJPS_473_MONOMER, GDIA_RS01410, GDIA_RS15580, MetaCyc_GJPS_2031_MONOMER, MetaCyc_GJPS_754_MONOMER, MetaCyc_GJPS_755_MONOMER, MetaCyc_GJPS_756_MONOMER, MetaCyc_GJPS_1162_MONOMER, MetaCyc_GJPS_2998_MONOMER, MetaCyc_GJPS_686_MONOMER